Glycolysis / Gluconeogenesis in Homo sapiens
Subsystem of blankName (QuantitativeBiology/ai-hackathon-humangem), a genome-scale metabolic model of Homo sapiens. It holds 44 reactions and 73 genes.

- ethanol + NAD+ -> acetaldehyde + H+ + NADH in the cytosol. ethanol:NAD+ oxidoreductase (EC 1.1.1.1, 1.1.1.71), encoded by ADHFE1 or ADH6 or PTGR3 or ADH1A or ADH7 or ADH1B or ADH5 or ADH4 or ADH1C. PMID 10868354, 12491384, 12818203, 14674758, 15289102, 15299346, 15327949, 15682493, 15713978.
- acetaldehyde + H2O + NADP+ -> acetate + 2 H+ + NADPH in the cytosol. Acetaldehyde:NADP+ oxidoreductase (EC 1.2.1.5), encoded by ALDH3B1 or ALDH3A1 or ALDH3B2 or ALDH1A3. PMID 16411662, 2060039, 7779080, 8155713, 8605195, 9228057.
- acetate + ATP + CoA -> acetyl-CoA + AMP + PPi in the cytosol. Acetate:CoA ligase (AMP-forming) (EC 6.2.1.1), encoded by ACSS2. PMID 10843999, 11150295, 2884217, 4737256, 5995.
- acetate + ATP + H+ -> acetyl adenylate + PPi in the cytosol. ATP:acetate adenylyltransferase (EC 6.2.1.1), encoded by ACSS2. PMID 10843999, 14086739, 238571, 2901103.
- acetyl adenylate + CoA -> acetyl-CoA + AMP + H+ in the cytosol. acetyl adenylate:CoA acetyltransferase (EC 6.2.1.1), encoded by ACSS2. PMID 10843999, 14086739, 238571, 2901103.
- ethanol + NADP+ -> acetaldehyde + H+ + NADPH in the cytosol. Ethanol:NADP+ oxidoreductase (EC 1.1.1.2), encoded by AKR1A1.
- H+ + NADH + pyruvate <-> L-lactate + NAD+ in the peroxisome. (S)-Lactate:NAD+ oxidoreductase (EC 1.1.1.27), encoded by LDHB or LDHA. PMID 12042361, 17045662, 7449128, 9927705, 25247702.
- acetaldehyde + H2O + NAD+ -> acetate + 2 H+ + NADH in the mitochondria. Acetaldehyde:NAD+ oxidoreductase (EC 1.2.1.3), encoded by ALDH3A2 or ALDH2 or ALDH1B1 or ALDH9A1 or ALDH7A1.
- acetate + ATP + CoA -> acetyl-CoA + AMP + PPi in the mitochondria. Acetate:CoA ligase (AMP-forming) (EC 6.2.1.1), encoded by ACSS3 or ACSS1. PMID 10843999, 11150295, 2884217, 4737256, 5995.
- H2O + methylglyoxal + NADP+ -> 2 H+ + NADPH + pyruvate in the cytosol. 2-Oxopropanal:NADP+ oxidoreductase (EC 1.2.1.49), encoded by PTGR3. PMID 20958, 4383524, 4391087, 6014, 7107625, 7107626, 7144586, 7763257, 7993370.
- H+ + NADH + pyruvate <-> L-lactate + NAD+ in the cytosol. (S)-Lactate:NAD+ oxidoreductase (EC 1.1.1.27), encoded by LDHB or LDHA or LDHC or LDHAL6A or LDHAL6B. PMID 12042361, 17045662, 7449128, 9927705.
- 2-phospho-D-glycerate <-> H2O + PEP in the cytosol. 2-phospho-D-glycerate hydro-lyase (phosphoenolpyruvate-forming) (EC 4.2.1.11), encoded by ENO1 or ENO3 or ENO2. PMID 3536714, 7357031.
- ADP + H+ + PEP -> ATP + pyruvate in the cytosol. ATP:pyruvate 2-O-phosphotransferase (EC 2.7.1.40), encoded by PKM or PKLR. PMID 1009117, 7154942.
- 2-phospho-D-glycerate <-> 3-phospho-D-glycerate in the cytosol. D-phosphoglycerate 2,3-phosphomutase (EC 5.4.2.11), encoded by PGAM2 or PGAM1 or BPGM or PGAM4. PMID 2840859, 6322090, 9688259.
- 1,3-bisphospho-D-glycerate + ADP <-> 3-phospho-D-glycerate + ATP in the cytosol. ATP:3-phospho-D-glycerate 1-phosphotransferase (EC 2.7.2.3), encoded by CRISP3 or PGK1 or PGK2. PMID 367367, 4203909.
- 1,3-bisphospho-D-glycerate + H2O -> 3-phospho-D-glycerate + H+ + Pi in the cytosol. 3-Phospho-D-glyceroyl phosphate phosphohydrolase (EC 3.6.1.7), encoded by ACYP1 or ACYP2.
- 1,3-bisphospho-D-glycerate -> 2,3-bisphospho-D-glycerate + H+ in the cytosol. 3-phospho-D-glycerate 1,2-phosphomutase (EC 5.4.2.1, 5.4.2.4), encoded by PGAM2 or PGAM1 or BPGM or PGAM4.
- 2,3-bisphospho-D-glycerate + H2O -> 3-phospho-D-glycerate + Pi in the cytosol. 2,3-bisphospho-D-glycerate 2-phosphohydrolase (EC 3.1.3.13), encoded by ACYP1 or ACYP2.
- 1,3-bisphospho-D-glycerate + H+ + NADH <-> D-glyceraldehyde 3-phosphate + NAD+ + Pi in the cytosol. D-glyceraldehyde-3-phosphate:NAD+ oxidoreductase (phosphorylating) (EC 1.2.1.12), encoded by GAPDHS or GAPDH. PMID 12027953, 14993695, 3370218, 7144574.
- DHAP + D-glyceraldehyde 3-phosphate <-> fructose-1,6-bisphosphate in the cytosol. D-fructose-1,6-bisphosphate D-glyceraldehyde-3-phosphate-lyase (glycerone-phosphate-forming) (EC 4.1.2.13), encoded by ALDOC or ALDOB or ALDOA. PMID 10641038, 10797566, 12417303, 12676688, 1392515, 2752067.
- fructose-1,6-bisphosphate + H2O -> fructose-6-phosphate + Pi in the cytosol. D-Fructose-1,6-bisphosphate 1-phosphohydrolase (EC 3.1.3.11), encoded by FBP2 or FBP1. PMID 15295071, 214743, 3032541.
- ATP + fructose-6-phosphate -> ADP + fructose-1,6-bisphosphate + H+ in the cytosol. ATP:D-fructose-6-phosphate 1-phosphotransferase (EC 2.7.1.11), encoded by PFKP or PFKL or PFKM. PMID 12049998, 5667967.
- fructose-6-phosphate + UTP -> fructose-1,6-bisphosphate + H+ + UDP in the cytosol. UTP:D-fructose-6-phosphate 1-phosphotransferase (EC 2.7.1.11), encoded by PFKP or PFKL or PFKM. PMID 11945275, 4276999.
- fructose-6-phosphate <-> glucose-6-phosphate in the cytosol. D-glucose-6-phosphate aldose-ketose-isomerase (EC 5.3.1.9), encoded by GPI. PMID 2272676, 2843500.
- glucose-1-phosphate <-> glucose-6-phosphate in the cytosol. alpha-D-glucose 1,6-phosphomutase (EC 5.4.2.2, 5.4.2.5, 5.4.2.6, 5.2.2.2), encoded by PGM1 or PGM2. PMID 600270.
- DHAP <-> D-glyceraldehyde 3-phosphate in the cytosol. D-glyceraldehyde-3-phosphate aldose-ketose-isomerase (EC 5.3.1.1), encoded by TPI1. PMID 1168838, 15262334, 15522269, 1959537, 2339591.
- ethanol + H2O2 -> acetaldehyde + 2 H2O in the peroxisome. MAR08360 (EC 1.11.1.6), encoded by CAT.
- ethanol + H+ + NADPH + O2 -> acetaldehyde + 2 H2O + NADP+ in the cytosol. MAR08757, encoded by CYP2E1.
- FAD [mitochondria] + sn-glycerol-3-phosphate [cytosol] -> DHAP [cytosol] + FADH2 [mitochondria]. Glycerol-3-Phosphate Dehydrogenase (FAD), Mitochondrial (EC 1.1.5.3, 1.1.99.5), encoded by GPD2. PMID 11955283, 2115809, 2923620, 3338458, 340460, 8401296, 8549872, 8579375, 9171333, 9244403, 9559543, 11385633.
- DHAP + erythrose-4-phosphate -> sedoheptulose-1,7-bisphosphate in the cytosol. sedoheptulose 1,7-bisphosphate D-glyceraldehyde-3-phosphate-lyase (EC 4.1.2.13), encoded by ALDOC or ALDOB. PMID 10214945, 2198022, 4052378, 4084320, 6952783.
- alpha-D-glucose -> beta-D-glucose in the nucleus. MAR20035 (EC 5.1.3.3), encoded by GALM.
- alpha-D-glucose -> beta-D-glucose in the cytosol. MAR20036 (EC 5.1.3.3), encoded by GALM.
- beta-D-glucose <-> glucose in the cytosol. D-glucose 1-epimerase (EC 5.1.3.3), encoded by GALM.
- ATP + glucose -> ADP + glucose-6-phosphate + H+ in the cytosol. ATP:D-glucose 6-phosphotransferase (EC 2.7.1.1, 2.7.1.2, 2.7.1.147), encoded by GCK or HKDC1 or HK1 or HK2 or HK3. PMID 16906315, 7061426, 7150652, 8717435.
- ADP + glucose -> AMP + glucose-6-phosphate + H+ in the cytosol. ADP:D-glucose 6-phosphotransferase (EC 2.7.1.147), encoded by ADPGK.
- H2O + NADP+ + octanal -> 2 H+ + NADPH + octanoic acid in the cytosol. MAR20037 (EC 1.2.1.3, 1.2.1.5), encoded by ALDH3B1.
- H2O + NADP+ + hexanal -> 2 H+ + hexanoic acid + NADPH in the cytosol. MAR20040 (EC 1.2.1.3, 1.2.1.5), encoded by ALDH3B1.
- 4-hydroxy-2-nonenal + H2O + NADP+ -> 2 H+ + NADPH + (E)-4-hydroxynon-2-enoate in the cytosol. MAR20041, encoded by ALDH3B1.
- H2O + NADP+ + (2E)-octenal -> 2 H+ + NADPH + (2E)-octenoate in the cytosol. MAR20042 (EC 1.2.1.5), encoded by ALDH3B1.
- H2O + NAD+ + (2E)-octenal -> 2 H+ + NADH + (2E)-octenoate in the cytosol. MAR20043, encoded by ALDH3B1.
- 2-(alpha-hydroxyethyl)thiamine-diphosphate + lipoamide -> S-acetyldihydrolipoamide + thiamin-PP in the mitochondria. MAR20069, encoded by (PDHA1 and PDHB and DLAT) or (PDHA2 and PDHB and DLAT).
- CoA + S-acetyldihydrolipoamide -> acetyl-CoA + dihydrolipoamide in the mitochondria. acetyl-CoA:enzyme N6-(dihydrolipoyl)lysine S-acetyltransferase (EC 2.3.1.12), encoded by PDHX and DLAT. PMID 12108679, 14741190.
- glucose-6-phosphate + H2O -> glucose + Pi in the endoplasmic reticulum. D-Glucose-6-phosphate phosphohydrolase (EC 3.1.3.9), encoded by G6PC1 or G6PC3 or G6PC2. PMID 12101013, 12485600, 1662952, 6291517, 6321405, 6935637.
- carbamoyl-phosphate + glucose -> CO2 + glucose-6-phosphate + NH3 in the endoplasmic reticulum. MAR08652 (EC 3.1.3.9), encoded by G6PC1 or G6PC3 or G6PC2.